Pseudomonas_aeruginosa_RSW8_SEED_model (liaochen1988/Source_code_for_Pseudomonas_Metabolomics_Paper): Ubiquinone and other terpenoid-quinone biosynthesis
Organism: Pseudomonas aeruginosa
14 reactions and 18 genes.
The model file names no subsystems; reactions are grouped by the subsystem or pathway that their identifiers have in BiGG, VMH, KEGG or MetaCyc, so a group may be only a fragment of its pathway.

reaction | equation | compartment | EC | gene rule | PMID
L-Tyrosine:2-oxoglutarate aminotransferase | 2-Oxoglutarate + L-Tyrosine ⇌ L-Glutamate + p-hydroxyphenylpyruvate | cytosol_0 | 2.6.1.1, 2.6.1.5, 2.6.1.57 | (fig|287.6647.peg.5897 or fig|287.6647.peg.6471 or fig|287.6647.peg.3513 or fig|287.6647.peg.857 or fig|287.6647.peg.4902 or fig|287.6647.peg.314) or fig|287.6647.peg.1961 or (fig|287.6647.peg.5325 and fig|287.6647.peg.1942) | -
4 Hydroxyphenylpyruvate oxygen oxidoreductase hydroxylating decarboxylating | O2 + p-hydroxyphenylpyruvate ⇌ CO2 + Homogentisate | cytosol_0 | 1.13.11.27 | (fig|287.6647.peg.4907 or fig|287.6647.peg.265) or (fig|287.6647.peg.4907 or fig|287.6647.peg.265) | -
chorismate pyruvate-lyase (4-hydroxybenzoate-forming) | Chorismate → Pyruvate + 4-Hydroxybenzoate | cytosol_0 | 4.1.3.40 | fig|287.6647.peg.6395 | -
solanesyl-diphosphate:4-hydroxybenzoate nonaprenyltransferase | 4-Hydroxybenzoate + Solanesyl diphosphate ⇌ PPi + H+ + Nonaprenyl-4-hydroxybenzoate | cytosol_0 | 2.5.1.39 | fig|287.6647.peg.6396 | -
all trans octaprenyl diphosphate 4 hydroxybenzoate 3 octaprenyltransferase | 4-Hydroxybenzoate + Farnesylfarnesylgeraniol → PPi + H+ + 3-Octaprenyl-4-hydroxybenzoate | cytosol_0 | 2.5.1.-, 2.5.1.39 | fig|287.6647.peg.6396 | -
3 octaprenyl 4 hydroxybenzoate carboxy lyase | H+ + 3-Octaprenyl-4-hydroxybenzoate → CO2 + 2-Octaprenylphenol | cytosol_0 | 4.1.1.- | fig|287.6647.peg.6240 | -
Chorismate hydroxymutase | Chorismate ⇌ Isochorismate | cytosol_0 | 5.4.4.2, 5.4.99.6 | fig|287.6647.peg.789 or fig|287.6647.peg.789 or fig|287.6647.peg.789 | -
1R 6R 6 hydroxy 2 succinylcyclohexa 2 4 diene 1 carboxylate hydrolyase 2 succinylbenzoate forming | SHCHC → H2O + Succinylbenzoate | cytosol_0 | 4.2.1.113 | fig|287.6647.peg.4981 | -
O-Succinylbenzoate:CoA ligase (AMP-forming) | CoA + ATP + Succinylbenzoate → Succinylbenzoyl-CoA + PPi + H+ + AMP | cytosol_0 | 6.2.1.26 | unknown gene | -
4 2 carboxyphenyl 4 oxobutanoyl CoA dehydratase cyclizing | H+ + Succinylbenzoyl-CoA → H2O + 1,4-Dihydroxy-2-naphthoyl-CoA | cytosol_0 | 4.1.3.36 | fig|287.6647.peg.3606 | -
S adenosyl L methionine 3 all trans octaprenylbenzene 1 2 diol 2 O methyltransferase | S-Adenosyl-L-methionine + 2-Octaprenyl-6-hydroxyphenol ⇌ S-Adenosyl-homocysteine + H+ + 2-Octaprenyl-6-methoxyphenol | cytosol_0 | 2.1.1.222 | fig|287.6647.peg.1936 | -
3-demethylubiquinone-9 3-o-methyltransferase | S-Adenosyl-L-methionine + 2-Octaprenyl-3-methyl-5-hydroxy-6-methoxy-1,4-benzoquinone ⇌ S-Adenosyl-homocysteine + H+ + Ubiquinone-8 | cytosol_0 | 2.1.1.64 | fig|287.6647.peg.1936 | -
rxn03397_c0 | S-Adenosyl-L-methionine + 2-Octaprenyl-6-methoxy-1,4-benzoquinone → H+ + S-Adenosyl-homocysteine + 2-Octaprenyl-3-methyl-6-methoxy-1,4-benzoquinone | cytosol_0 | 2.1.1.201 | unknown gene | -
2 Octaprenyl 3 methyl 6 methoxy 1 4 benzoquinone NADPH2 oxygen oxidoreductase | O2 + 2-Octaprenyl-3-methyl-6-methoxy-1,4-benzoquinone + NADPH + H+ → H2O + 2-Octaprenyl-3-methyl-5-hydroxy-6-methoxy-1,4-benzoquinone + NADP | cytosol_0 | 1.14.13.- | unknown gene | -